Pentose phosphate pathway in Cutibacterium acnes HL002PA1
Subsystem of AGORA2 Cutibacterium acnes HL002PA1, a genome-scale metabolic model of Cutibacterium acnes HL002PA1, version 2.01. It holds 22 reactions and 28 genes.

1. arabinose isomerase (ARABI), EC 5.3.1.3
   D-Arabinose <=> D-ribulose  (cytosol)

2. D-Ribulokinase (RBK_D), EC 2.7.1.47
   ATP + D-ribulose => ADP + H+ + D-ribulose 5-phosphate(2-)  (cytosol)

3. Ribulose 5-Phosphate 3-Epimerase (RPE), EC 5.1.3.1
   D-ribulose 5-phosphate(2-) <=> D-xylulose 5-phosphate(2-)  (cytosol)
   Genes: WP_002516775.1 or HMPREF9613_RS03230
   KEGG R01529; MetaNetX MNXR104083

4. D-xylulose-5-phosphate:thiamin diphosphate glycolaldehydetransferase (TDPGAT)
   H+ + Thiamine diphosphate + D-xylulose 5-phosphate(2-) <=> alpha,beta-Dihydroxyethyl-ThDP + Glyceraldehyde 3-phosphate  (cytosol)
   Genes: WP_002518991.1

5. 2-Deoxy-D-ribose-5-phosphate acetaldehyde-lyase (DRPAr), EC 4.1.2.4
   2-deoxy-D-ribose 5-phosphate(2-) <=> Acetaldehyde + Glyceraldehyde 3-phosphate  (cytosol)
   Genes: HMPREF9613_RS03135 or HMPREF9613_RS10375
   MetaNetX MNXR50871

6. 2-dehydro-3-deoxy-D-gluconate-6-phosphate (EDA_R), EC 4.1.2.14
   2-Dehydro-3-deoxy-D-gluconate 6-phosphate <=> Glyceraldehyde 3-phosphate + Pyruvate  (cytosol)
   Genes: 765115.3.224_1.peg or 765115.3.730_1.peg
   MetaNetX MNXR55318

7. Transaldolase (TALA), EC 2.2.1.2
   Glyceraldehyde 3-phosphate + Sedoheptulose 7-phosphate <=> D-Erythrose 4-phosphate + D-Fructose 6-phosphate  (cytosol)
   Genes: 765115.3.811_41.peg
   KEGG R01827; MetaNetX MNXR104715

8. Sedoheptulose 1,7-bisphosphate D-glyceraldehyde-3-phosphate-lyase (FBA3), EC 4.1.2.13
   Sedoheptulose 1,7-bisphosphate <=> Dihydroxyacetone phosphate + D-Erythrose 4-phosphate  (cytosol)
   Genes: HMPREF9613_RS10525
   MetaNetX MNXR2186

9. Transketolase (TKT2), EC 2.2.1.1
   D-Erythrose 4-phosphate + D-xylulose 5-phosphate(2-) <=> D-Fructose 6-phosphate + Glyceraldehyde 3-phosphate  (cytosol)
   Genes: 765115.3.317_42.peg
   KEGG R01830; MetaNetX MNXR104869

10. Transketolase (TKT1), EC 2.2.1.1
   alpha-D-Ribose 5-phosphate + D-xylulose 5-phosphate(2-) <=> Glyceraldehyde 3-phosphate + Sedoheptulose 7-phosphate  (cytosol)
   Genes: 765115.3.317_42.peg
   MetaNetX MNXR104868

11. ATPSedoheptulose 7-phosphate 1-phosphotransferase (PFK_3), EC 2.7.1.11
   ATP + Sedoheptulose 7-phosphate => ADP + H+ + Sedoheptulose 1,7-bisphosphate  (cytosol)
   Genes: HMPREF9613_RS08970 or WP_032500014.1 or WP_002519750.1
   MetaNetX MNXR4174

12. Ribose-5-Phosphate Isomerase (RPI), EC 5.3.1.6
   alpha-D-Ribose 5-phosphate <=> D-ribulose 5-phosphate(2-)  (cytosol)
   Genes: 765115.3.2104_40.peg
   MetaNetX MNXR104084

13. Deoxyribokinase (DRBK), EC 2.7.1.15
   ATP + 2-deoxy-D-ribose => 2-deoxy-D-ribose 5-phosphate(2-) + ADP + H+  (cytosol)
   Genes: HMPREF9613_RS09330 or WP_002524936.1 or HMPREF9613_RS03150 or WP_002515739.1
   Rhea 30874; KEGG R02750; MetaNetX MNXR97781

14. beta-D-Glucose-6-phosphateNADP+ 1-oxoreductase (G6PBDH), EC 1.1.1.49
   beta-D-glucose 6-phosphate + NADP+ <=> 6-phospho-D-glucono-1,5-lactone + H+ + NADPH  (cytosol)
   Genes: 765115.3.2134_46.peg
   MetaNetX MNXR2456

15. 6-Phosphogluconolactonase (PGL), EC 3.1.1.31
   6-phospho-D-glucono-1,5-lactone + H2O => 6-Phospho-D-gluconate + H+  (cytosol)
   Genes: 765115.3.2132_31.peg
   Rhea 12559; KEGG R02035; MetaNetX MNXR102539

16. Phosphogluconate Dehydrogenase (GND), EC 1.1.1.351, 1.1.1.44
   6-Phospho-D-gluconate + NADP+ => CO2 + NADPH + D-ribulose 5-phosphate(2-)  (cytosol)
   Genes: 765115.3.2098_18.peg
   Rhea 10119; KEGG R01528; MetaNetX MNXR100389

17. glucose 6-phosphate dehydrogenase (G6PDH2)
   D-Glucose 6-phosphate + NADP+ => 6-phospho-D-glucono-1,5-lactone + H+ + NADPH  (cytosol)
   Genes: 765115.3.2134_46.peg

18. ATP:Sedoheptulose 1-Phosphotransferase (HMR_9800), EC 2.7.1.3
   Sedoheptulose + ATP <=> Sedoheptulose 1-phosphate + ADP + H+  (cytosol)
   Genes: HMPREF9613_RS02225
   KEGG R03819

19. Ribokinase (RBK), EC 2.7.1.15
   ATP + D-ribose => ADP + H+ + alpha-D-Ribose 5-phosphate  (cytosol)
   Genes: HMPREF9613_RS03150 or WP_002524936.1 or WP_002515739.1 or HMPREF9613_RS09330
   MetaNetX MNXR103431

20. Phosphoribosylpyrophosphate Synthetase (PRPPS), EC 2.7.6.1
   ATP + alpha-D-Ribose 5-phosphate <=> AMP + H+ + 5-Phospho-alpha-D-ribose 1-diphosphate  (cytosol)
   Genes: WP_002513271.1 or HMPREF9613_RS06890
   MetaNetX MNXR103215

21. L-ribulokinase (L-ribulose) (RBK_L1), EC 2.7.1.16
   ATP + L-Ribulose => ADP + H+ + L-Ribulose 5-phosphate  (cytosol)
   Genes: WP_002519768.1 or HMPREF9613_RS09580 or HMPREF9613_RS09570
   MetaNetX MNXR5448

22. Xylulokinase (XYLK), EC 2.7.1.17
   ATP + D-xylulose => ADP + H+ + D-xylulose 5-phosphate(2-)  (cytosol)
   Genes: WP_002524553.1
   KEGG R01639; MetaNetX MNXR105255